One subsystem of AGORA2 Staphylococcus aureus M0055, a genome-scale metabolic model of Staphylococcus aureus M0055, version 2.01: 10 reactions and 5 genes.

reaction | equation | compartment | EC | gene rule | PMID
DCMP Deaminase | dCMP + Water + proton <=> dUMP + Ammonium | cytosol | 3.5.4.12 | UEW_RS11200 | -
5-Nucleotidase (dUMP) | dUMP + Water => Deoxyuridine + hydrogenphosphate | cytosol | 3.1.3.5, 3.1.3.89 | UEW_RS18795 or UEW_RS17525 | -
5-Nucleotidase (UMP) | Water + UMP => hydrogenphosphate + Uridine | cytosol | 3.1.3.5 | UEW_RS17525 or UEW_RS18795 | -
Pyrimidine-Nucleoside Phosphorylase (Uracil) | hydrogenphosphate + Uridine <=> alpha-D-Ribose 1-phosphate + uracil | cytosol | 2.4.2.2, 2.4.2.3 | UEW_RS14235 | -
pyrimidine nucleoside phosphorylase cytosine | cytosine + alpha-D-Ribose 1-phosphate <=> Cytidine + hydrogenphosphate | cytosol | 2.4.2.2 | UEW_RS14235 | -
Cytidine Deaminase | Cytidine + Water + proton => Ammonium + Uridine | cytosol | 3.5.4.5 | UEW_RS11095 | -
5-Nucleotidase (dCMP) | dCMP + Water => Deoxycytidine + hydrogenphosphate | cytosol | 3.1.3.5, 3.1.3.89 | UEW_RS17525 or UEW_RS18795 | -
Deoxycytidine Deaminase | Deoxycytidine + Water + proton => Deoxyuridine + Ammonium | cytosol | 3.5.4.5 | UEW_RS11095 | -
5-Nucleotidase (CMP) | CMP + Water => Cytidine + hydrogenphosphate | cytosol | 3.1.3.5, 3.1.3.91 | UEW_RS18795 or UEW_RS17525 | -
5-Nucleotidase (dTMP) | dTMP + Water => hydrogenphosphate + Thymidine | cytosol | 3.1.3.35, 3.1.3.5, 3.1.3.89 | UEW_RS17525 or UEW_RS18795 | -

Subsystem: Pyrimidine catabolism